# Cardiolipin Biosynthesis CL(18:2(9Z,11Z)/18:2(9Z,11Z)/18:2(9Z,12Z)/20:4(5Z,8Z,11Z,14Z)) (SMP0656334)

Organism: Rattus norvegicus
Category: Metabolite Pathway / Metabolic

## Summary
Cardiolipin (CL) is an important component of the inner mitochondrial membrane where it constitutes about 20% of the total lipid composition. It is essential for the optimal function of numerous enzymes that are involved in mitochondrial energy metabolism (Wikipedia). Cardiolipin biosynthesis occurs mainly in the mitochondria, but there also exists an alternative synthesis route for CDP-diacylglycerol that takes place in the endoplasmic reticulum. This second route may supplement this pathway. All membrane-localized enzymes are coloured dark green in the image. First, dihydroxyacetone phosphate (or glycerone phosphate) from glycolysis is used by the cytosolic enzyme glycerol-3-phosphate dehydrogenase [NAD(+)] to synthesize sn-glycerol 3-phosphate. Second, the mitochondrial outer membrane enzyme glycerol-3-phosphate acyltransferase esterifies an acyl-group to the sn-1 position of sn-glycerol 3-phosphate to form 1-acyl-sn-glycerol 3-phosphate (lysophosphatidic acid or LPA). Third, the enzyme 1-acyl-sn-glycerol-3-phosphate acyltransferase converts LPA into phosphatidic acid (PA or 1,2-diacyl-sn-glycerol 3-phosphate) by esterifying an acyl-group to the sn-2 position of the glycerol backbone. PA is then transferred to the inner mitochondrial membrane to continue cardiolipin synthesis. Fourth, magnesium-dependent phosphatidate cytidylyltransferase catalyzes the conversion of PA into CDP-diacylglycerol. Fifth, CDP-diacylglycerol--glycerol-3-phosphate 3-phosphatidyltransferase synthesizes phosphatidylglycerophosphate (PGP). Sixth, phosphatidylglycerophosphatase and protein-tyrosine phosphatase dephosphorylates PGP to form phosphatidylglycerol (PG). Last, cardiolipin synthase catalyzes the synthesis of cardiolipin by transferring a phosphatidyl group from a second CDP-diacylglycerol to PG. It requires a divalent metal cation cofactor.

## References
PMID 15057822, PMID 22673903, PMID 15489334, PMID 15632090